Cardiolipin Biosynthesis CL(14:0/18:2(9Z,12Z)/20:5(5Z,8Z,11Z,14Z,17Z)/22:5(7Z,10Z,13Z,16Z,19Z)) (PW202932)

Organism: Homo sapiens
Category: Metabolic

Description:
Cardiolipin (CL) is an important component of the inner mitochondrial membrane where it constitutes about 20% of the total lipid composition. It is essential for the optimal function of numerous enzymes that are involved in mitochondrial energy metabolism (Wikipedia). Cardiolipin biosynthesis occurs mainly in the mitochondria, but there also exists an alternative synthesis route for CDP-diacylglycerol that takes place in the endoplasmic reticulum. This second route may supplement this pathway. All membrane-localized enzymes are coloured dark green in the image. First, dihydroxyacetone phosphate (or glycerone phosphate) from glycolysis is used by the cytosolic enzyme glycerol-3-phosphate dehydrogenase [NAD(+)] to synthesize sn-glycerol 3-phosphate. Second, the mitochondrial outer membrane enzyme glycerol-3-phosphate acyltransferase esterifies an acyl-group to the sn-1 position of sn-glycerol 3-phosphate to form 1-acyl-sn-glycerol 3-phosphate (lysophosphatidic acid or LPA). Third, the enzyme 1-acyl-sn-glycerol-3-phosphate acyltransferase converts LPA into phosphatidic acid (PA or 1,2-diacyl-sn-glycerol 3-phosphate) by esterifying an acyl-group to the sn-2 position of the glycerol backbone. PA is then transferred to the inner mitochondrial membrane to continue cardiolipin synthesis. Fourth, magnesium-dependent phosphatidate cytidylyltransferase catalyzes the conversion of PA into CDP-diacylglycerol. Fifth, CDP-diacylglycerol--glycerol-3-phosphate 3-phosphatidyltransferase synthesizes phosphatidylglycerophosphate (PGP). Sixth, phosphatidylglycerophosphatase and protein-tyrosine phosphatase dephosphorylates PGP to form phosphatidylglycerol (PG). Last, cardiolipin synthase catalyzes the synthesis of cardiolipin by transferring a phosphatidyl group from a second CDP-diacylglycerol to PG. It requires a divalent metal cation cofactor.

Proteins:
Glycerol-3-phosphate dehydrogenase [NAD(+)], cytoplasmic (GPD1, P21695); 1-Acyl-sn-glycerol-3-phosphate acyltransferase epsilon (AGPAT5, Q9NUQ2); Phosphatidate cytidylyltransferase 2 (CDS2, O95674); CDP-diacylglycerol--glycerol-3-phosphate 3-phosphatidyltransferase, mitochondrial (PGS1, Q32NB8); Phosphatidylglycerophosphatase and protein-tyrosine phosphatase 1 (PTPMT1, Q8WUK0); Cardiolipin synthase (CRLS1, Q9UJA2); Glycerol-3-phosphate acyltransferase

Genes in the diagram:
GPAM

Metabolites:
CDP-DG(14:0/18:2(9Z,12Z)); Coenzyme A; Cytidine monophosphate; Cytidine triphosphate; Dihydroxyacetone phosphate; Glycerol 3-phosphate; Hydrogen Ion; Linoleoyl-CoA; LysoPA(14:0/0:0); NAD; NADH; PA(14:0/18:2(9Z,12Z)); PG(16:0/16:0); PGP(14:0/18:2(9Z,12Z)); Phosphate; Pyrophosphate; Tetradecanoyl-CoA ; Water

Reactions among these elements:
1. Dihydroxyacetone phosphate + NADH => Glycerol 3-phosphate + NAD; catalyst: Glycerol-3-phosphate dehydrogenase [NAD(+)], cytoplasmic (GPD1)
2. CDP-DG(14:0/18:2(9Z,12Z)) + Glycerol 3-phosphate => PGP(14:0/18:2(9Z,12Z)) + Cytidine monophosphate; catalyst: CDP-diacylglycerol--glycerol-3-phosphate 3-phosphatidyltransferase, mitochondrial
3. Tetradecanoyl-CoA  + Glycerol 3-phosphate => Coenzyme A + LysoPA(14:0/0:0); catalyst: Glycerol-3-phosphate acyltransferase (GPAM), glycerol-3-phosphate acyltransferase
4. LysoPA(14:0/0:0) + Linoleoyl-CoA => Coenzyme A + PA(14:0/18:2(9Z,12Z)); catalyst: 1-Acyl-sn-glycerol-3-phosphate acyltransferase epsilon

References:
PMID 16678169, PMID 21173190, PMID 22409430, PMID 18238778